A KEGG organism pathway
Organism: Methanothermobacter sp. KEPCO-1 (Prokaryotes > Archaea > Methanobacteriota > Methanothermobacter)
Derived from the reference map by orthology, which does not show that the pathway is active here.

Reaction sequence 1 (genes listed for only part of it):
1. L-Aspartate => 4-Phospho-L-aspartate. ATP + L-Aspartate <=> ADP + 4-Phospho-L-aspartate (R00480, EC 2.7.2.4). Catalysed by aspartate kinase: FVF72_07535.
2. 4-Phospho-L-aspartate => L-Aspartate 4-semialdehyde. L-Aspartate 4-semialdehyde + Orthophosphate + NADP+ <=> 4-Phospho-L-aspartate + NADPH + H+ (R02291, EC 1.2.1.11). Catalysed by aspartate-semialdehyde dehydrogenase: asd (FVF72_07550).
3. L-Aspartate 4-semialdehyde <=> L-Homoserine. L-Homoserine + NAD+ <=> L-Aspartate 4-semialdehyde + NADH + H+ (R01773, EC 1.1.1.3). Catalysed by homoserine dehydrogenase: FVF72_00325, FVF72_05410. Alternatively: L-Homoserine + NADP+ <=> L-Aspartate 4-semialdehyde + NADPH + H+ (R01775, EC 1.1.1.3). Catalysed by homoserine dehydrogenase: FVF72_00325, FVF72_05410.
4. L-Homoserine <=> O-Succinyl-L-homoserine. Succinyl-CoA + L-Homoserine <=> CoA + O-Succinyl-L-homoserine (R01777, EC 2.3.1.46). Catalysed by homoserine O-acetyltransferase/O-succinyltransferase: FVF72_02595.
5. O-Succinyl-L-homoserine => L-Cystathionine. Reaction R03260. No gene is listed for this step.
6. From the product of step 3: L-Homoserine => O-Phospho-L-homoserine. Reaction R01771. No gene is listed for this step.
7. O-Phospho-L-homoserine => L-Cystathionine. Reaction R13363. No gene is listed for this step.
8. L-Cystathionine => L-Homocysteine. Reaction R01286. No gene is listed for this step.
9. L-Homocysteine => L-Methionine. 5-Methyltetrahydropteroyltri-L-glutamate + L-Homocysteine <=> Tetrahydropteroyltri-L-glutamate + L-Methionine (R04405, EC 2.1.1.14). Catalysed by 5-methyltetrahydropteroyltriglutamate--homocysteine methyltransferase: FVF72_07670.

Further reactions:
* L-Methionine => S-Adenosyl-L-methionine. Orthophosphate + Diphosphate + S-Adenosyl-L-methionine <=> ATP + L-Methionine + H2O (R00177, EC 2.5.1.6). Catalysed by S-adenosylmethionine synthetase: FVF72_04700.
* S-Methyl-5-thio-D-ribose 1-phosphate <=> S-Methyl-5-thio-D-ribulose 1-phosphate (R04420, EC 5.3.1.23). Catalysed by methylthioribose-1-phosphate isomerase: mtnA (FVF72_02345).
* 5'-Methylthioadenosine => 5'-S-Methyl-5'-thioinosine. 5'-Methylthioadenosine + H2O <=> 5'-S-Methyl-5'-thioinosine + Ammonia (R09660, EC 3.5.4.31). Catalysed by 5-methylthioadenosine/S-adenosylhomocysteine deaminase: FVF72_04090.
* 5'-S-Methyl-5'-thioinosine => S-Methyl-5-thio-D-ribose 1-phosphate. 5'-S-Methyl-5'-thioinosine + Orthophosphate <=> Hypoxanthine + S-Methyl-5-thio-D-ribose 1-phosphate (R09668, EC 2.4.2.44). Catalysed by 5'-methylthioinosine phosphorylase: mtnP (FVF72_03635).
* L-Aspartate 4-semialdehyde => L-Homocysteine. Hydrogen sulfide + L-Aspartate 4-semialdehyde + 2 Reduced ferredoxin + 2 H+ <=> L-Homocysteine + H2O + 2 Oxidized ferredoxin (R12505, EC 2.8.1.16). Catalysed by L-aspartate semialdehyde sulfurtransferase: FVF72_07270; L-aspartate semialdehyde sulfurtransferase ferredoxin: FVF72_07275.
* L-Homocysteine => S-Inosyl-L-homocysteine. S-Inosyl-L-homocysteine + H2O <=> Inosine + L-Homocysteine (R12588, EC 3.13.1.9). Catalysed by S-inosyl-L-homocysteine hydrolase: FVF72_03445.
* S-Inosyl-L-homocysteine => S-Adenosyl-L-homocysteine. S-Adenosyl-L-homocysteine + H2O <=> S-Inosyl-L-homocysteine + Ammonia (R00193, EC 3.5.4.28). Catalysed by 5-methylthioadenosine/S-adenosylhomocysteine deaminase: FVF72_04090.
* L-Homoserine => O-Acetyl-L-homoserine. Acetyl-CoA + L-Homoserine <=> CoA + O-Acetyl-L-homoserine (R01776, EC 2.3.1.31). Catalysed by homoserine O-acetyltransferase/O-succinyltransferase: FVF72_02595.
* 2-Oxobutanoate <=> (S)-2-Aminobutanoate. (S)-2-Aminobutanoate + 2-Oxoglutarate <=> 2-Oxobutanoate + L-Glutamate (R10991, EC 2.6.1.42). Catalysed by branched-chain amino acid aminotransferase: ilvE (FVF72_04450).
* 3-Sulfino-L-alanine => 3-Sulfinylpyruvate. 3-Sulfino-L-alanine + 2-Oxoglutarate <=> 3-Sulfinylpyruvate + L-Glutamate (R02619, EC 2.6.1.1). Catalysed by aspartate aminotransferase: FVF72_02235, FVF72_03200.
* Mercaptopyruvate => Pyruvate. Mercaptopyruvate + Thioredoxin <=> Hydrogen sulfide + Pyruvate + Thioredoxin disulfide (R03105, EC 2.8.1.2). Catalysed by thiosulfate/3-mercaptopyruvate sulfurtransferase: FVF72_08450.
* L-Cysteine <=> Mercaptopyruvate. L-Cysteine + 2-Oxoglutarate <=> Mercaptopyruvate + Glutamate (R00896, EC 2.6.1.1). Catalysed by aspartate aminotransferase: FVF72_02235, FVF72_03200.
* L-Cysteate <=> 3-Sulfopyruvate. L-Cysteate + 2-Oxoglutarate <=> 3-Sulfopyruvate + L-Glutamate (R02433, EC 2.6.1.1). Catalysed by aspartate aminotransferase: FVF72_02235, FVF72_03200.
* 3-Phosphonooxypyruvate <=> 3-Phospho-D-glycerate. 3-Phospho-D-glycerate + NAD+ <=> 3-Phosphonooxypyruvate + NADH + H+ (R01513, EC 1.1.1.95). Catalysed by D-3-phosphoglycerate dehydrogenase / 2-oxoglutarate reductase: FVF72_06745.
* (2R)-3-Sulfolactate <=> 3-Sulfopyruvate. (2R)-3-Sulfolactate + NAD+ <=> 3-Sulfopyruvate + NADH + H+ (R07136, EC 1.1.1.37). Catalysed by malate dehydrogenase: FVF72_01345.

Compounds on the reference map, across all species:
S-Adenosyl-L-methionine; S-Adenosyl-L-homocysteine; Pyruvate; L-Alanine; L-Aspartate; Glutathione; Sulfate; L-Serine; L-Methionine; Sulfite; L-Cysteine; 2-Oxobutanoate; L-Homocysteine; 5'-Methylthioadenosine; 3-Phospho-D-glycerate; L-Homoserine; Hydrogen sulfide; Methanethiol; L-Aspartate 4-semialdehyde; L-Cystine; L-Cysteate; 3-Sulfino-L-alanine; D-Cysteine; Mercaptopyruvate; O-Acetyl-L-serine; O-Phospho-L-serine; O-Acetyl-L-homoserine; O-Phospho-L-homoserine; O-Succinyl-L-homoserine; S-Adenosylmethioninamine; 4-Methylthio-2-oxobutanoic acid; 1-Aminocyclopropane-1-carboxylate; L-Homocystine; Thiocysteine; Dehydroalanine; L-Cystathionine; (S)-2-Aminobutanoate; L-Methionine S-oxide; 4-Phospho-L-aspartate; 5-Methylthio-D-ribose; N-Formylmethionine; 3-Phosphonooxypyruvate; S-Inosyl-L-homocysteine; S-Ribosyl-L-homocysteine; S-Methyl-5-thio-D-ribose 1-phosphate; S-Methyl-5-thio-D-ribulose 1-phosphate; Nicotianamine; Aminoacyl-L-methionine; S-Glutathionyl-L-cysteine; 3-Sulfinylpyruvate; 3-Sulfopyruvate; 3-Mercaptolactate; S-Sulfo-L-cysteine; Ethylene; 3-(Methylthio)propanoate; Sulfur dioxide; 1-Deoxy-D-xylulose 5-phosphate; HSO3-; (S)-3-Sulfolactate; (2R)-3-Sulfolactate; 1,2-Dihydroxy-5-(methylthio)pent-1-en-3-one; 2,3-Diketo-5-methylthiopentyl-1-phosphate; 2-Hydroxy-3-keto-5-methylthiopentenyl-1-phosphate; N-Acyl-L-homoserine lactone; 5'-S-Methyl-5'-thioinosine; gamma-L-Glutamyl-L-2-aminobutyrate; Ophthalmate; S-Methyl-1-thio-D-xylulose 5-phosphate

The pathway described above: Cysteine and methionine metabolism - Methanothermobacter sp. KEPCO-1
KEGG pathway metk00270
Class: Metabolism > Amino acid metabolism

Cysteine and methionine are sulfur-containing amino acids. Cysteine is synthesized from serine through different pathways in different organism groups. In bacteria and plants, cysteine is converted from serine (via acetylserine) by transfer of hydrogen sulfide. In animals, methionine-derived homocysteine is used as sulfur source and its condensation product with serine (cystathionine) is converted to cysteine. Cysteine is metabolized to pyruvate in multiple routes. Methionine is an essential amino acid, which animals cannot synthesize. In bacteria and plants, methionine is synthesized from aspartate. S-Adenosylmethionine (SAM), synthesized from methionine and ATP, is a methyl group donor in many important transfer reactions including DNA methylation for regulation of gene expression. SAM may also be used to regenerate methionine in the methionine salvage pathway.

Related pathways:
* Glycolysis / Gluconeogenesis; Alanine, aspartate and glutamate metabolism; Glycine, serine and threonine metabolism; Valine, leucine and isoleucine biosynthesis; Pyruvate metabolism; Propanoate metabolism; Pantothenate and CoA biosynthesis; Terpenoid backbone biosynthesis; Sulfur metabolism
